One subsystem of bg11-EX_photon_e:127.48-control_30Context_Model (extrevaro/e-merlin), a genome-scale metabolic model of an organism or community that the file does not name: 18 reactions and 5 genes.
The model file names no subsystems; reactions are grouped by the subsystem or pathway that their identifiers have in BiGG, VMH, KEGG or MetaCyc, so a group may be only a fragment of its pathway.

1. CO2 transport via diffusion (extracellular to periplasm)
   CO2 [extracellular space] ⇌ CO2 [periplasm]

2. Nitrate transport via diffusion (extracellular to periplasm)
   Nitrate [extracellular space] ⇌ Nitrate [periplasm]

3. Potassium transport via diffusion (extracellular to periplasm)
   Potassium [extracellular space] ⇌ Potassium [periplasm]

4. Sulfate transport via diffusion (extracellular to periplasm)
   Sulfate [extracellular space] ⇌ Sulfate [periplasm]
   Genes: SGL_RS15380

5. Phosphate transport via diffusion (extracellular to periplasm)
   Phosphate [extracellular space] ⇌ Phosphate [periplasm]

6. Molybdate transport via diffusion (extracellular to periplasm)
   Molybdate [extracellular space] ⇌ Molybdate [periplasm]

7. Iron (III) transport via diffusion (extracellular to periplasm)
   Iron (Fe3+) [extracellular space] ⇌ Iron (Fe3+) [periplasm]

8. Iron (II) transport via diffusion (extracellular to periplasm)
   Fe2+ [extracellular space] ⇌ Fe2+ [periplasm]
   Genes: SGL_RS05125

9. Sodium transport via diffusion (extracellular to periplasm)
   Sodium [extracellular space] ⇌ Sodium [periplasm]

10. Manganese (Mn+2) transport via diffusion (extracellular to periplasm)
   Manganese [extracellular space] ⇌ Manganese [periplasm]

11. Magnesium (Mg+2) transport via diffusion (extracellular to periplasm)
   Magnesium [extracellular space] ⇌ Magnesium [periplasm]
   Genes: SGL_RS16275 or SGL_RS16695

12. Oxygen transport via diffusion (extracellular to periplasm)
   O2 [extracellular space] ⇌ O2 [periplasm]

13. H2O transport via diffusion (extracellular to periplasm)
   H2O [extracellular space] ⇌ H2O [periplasm]

14. Copper (Cu+2) transport via diffusion (extracellular to periplasm)
   Copper [extracellular space] ⇌ Copper [periplasm]

15. Zinc (Zn+2) transport via diffusion (extracellular to periplasm)
   Zinc [extracellular space] ⇌ Zinc [periplasm]

16. Cobalt (Co+2) transport via diffusion (extracellular to periplasm)
   Co2+ [extracellular space] ⇌ Co2+ [periplasm]

17. Calcium (Ca+2) transport via diffusion (extracellular to periplasm), EC 3.6.3.8
   Calcium [extracellular space] ⇌ Calcium [periplasm]
   Genes: SGL_RS10015

18. Proton transport via diffusion (extracellular to periplasm)
   H+ [extracellular space] ⇌ H+ [periplasm]

Subsystem: Transport, Outer Membrane Porin